De Novo Triacylglycerol Biosynthesis TG(18:2(9Z,12Z)/22:5(7Z,10Z,13Z,16Z,19Z)/24:1(15Z)) (SMP0066850, PW067860)

Organism: Mus musculus
Category: Metabolic

Reactions
1. NADH + Dihydroxyacetone phosphate + Hydrogen Ion => NAD + Glycerol 3-phosphate; enzyme: Glycerol-3-phosphate dehydrogenase [NAD(+)], cytoplasmic (Gpd1)
2. Linoleoyl-CoA + Glycerol 3-phosphate => Coenzyme A + LPA(18:2(9Z,12Z)/0:0); enzyme: Glycerol-3-phosphate acyltransferase 1, mitochondrial (Gpam)
3. Transport: LPA(18:2(9Z,12Z)/0:0) [Mitochondrial Outer Membrane] => LPA(18:2(9Z,12Z)/0:0) [Endoplasmic Reticulum Membrane]
4. Clupanodonoyl-CoA + LPA(18:2(9Z,12Z)/0:0) => Coenzyme A + PA(18:2(9Z,12Z)/22:5(7Z,10Z,13Z,16Z,19Z)); enzyme: 1-acyl-sn-glycerol-3-phosphate acyltransferase beta (Agpat2)
5. PA(18:2(9Z,12Z)/22:5(7Z,10Z,13Z,16Z,19Z)) + Water => Phosphate + DG(18:2(9Z,12Z)/22:5(7Z,10Z,13Z,16Z,19Z)/0:0); enzyme: Phosphatidate phosphatase LPIN1 (Lpin1)
6. Nervonoyl-CoA + DG(18:2(9Z,12Z)/22:5(7Z,10Z,13Z,16Z,19Z)/0:0) => Coenzyme A + TG(18:2(9Z,12Z)/22:5(7Z,10Z,13Z,16Z,19Z)/24:1(15Z)); enzyme: Diacylglycerol O-acyltransferase 1 (Dgat1)

Linked pathways
Glycolysis via Dihydroxyacetone phosphate

Proteins
Diacylglycerol O-acyltransferase 1 (Dgat1, Q9Z2A7); Glycerol-3-phosphate acyltransferase 1, mitochondrial (Gpam, Q61586); Phosphatidate phosphatase LPIN1 (Lpin1, Q91ZP3); 1-acyl-sn-glycerol-3-phosphate acyltransferase beta (Agpat2, Q8K3K7); Glycerol-3-phosphate dehydrogenase [NAD(+)], cytoplasmic (Gpd1, P13707)

Metabolites
Clupanodonoyl-CoA; Coenzyme A; DG(18:2(9Z,12Z)/22:5(7Z,10Z,13Z,16Z,19Z)/0:0); Dihydroxyacetone phosphate; Glycerol 3-phosphate; Hydrogen Ion; LPA(18:2(9Z,12Z)/0:0); Linoleoyl-CoA; NAD; NADH; Nervonoyl-CoA; PA(18:2(9Z,12Z)/22:5(7Z,10Z,13Z,16Z,19Z)); Phosphate; TG(18:2(9Z,12Z)/22:5(7Z,10Z,13Z,16Z,19Z)/24:1(15Z)); Water

Description
A triglyceride (TG, triacylglycerol, TAG, or triacylglyceride) is an ester derived from glycerol and three fatty acids. Triglycerides are the main constituents of body fat in humans and other animals, as well as vegetable fat. They are also present in the blood to enable the bidirectional transference of adipose fat and blood glucose from the liver, and are a major component of human skin oils (Wikipedia). De novo biosynthesis of triglycerides is also known as the phosphatidic acid pathway, and it is mainly associated with the liver and adipose tissue. All membrane-localized enzymes are coloured dark green in the image. First, dihydroxyacetone phosphate (or glycerone phosphate) from glycolysis is used by the cytosolic enzyme glycerol-3-phosphate dehydrogenase [NAD(+)] to synthesize sn-glycerol 3-phosphate. Second, the mitochondrial outer membrane enzyme glycerol-3-phosphate acyltransferase esterifies an acyl-group to the sn-1 position of sn-glycerol 3-phosphate to form 1-acyl-sn-glycerol 3-phosphate (lysophosphatidic acid or LPA). The next three steps are localized to the endoplasmic reticulum membrane. The enzyme 1-acyl-sn-glycerol-3-phosphate acyltransferase converts LPA into phosphatidic acid (1,2-diacyl-sn-glycerol 3-phosphate) by esterifying an acyl-group to the sn-2 position of the glycerol backbone. Next, magnesium-dependent phosphatidate phosphatase catalyzes the conversion of phosphatidic acid into diacylglycerol. Last, the enzyme diacylglycerol O-acyltransferase synthesizes triacylglycerol from diacylglycerol and a fatty acyl-CoA.